biotin biosynthesis I in Polaromonas sp. EUR3 1.2.1
Subsystem of 1305734.0 (lanl/friendlyNets), a genome-scale metabolic model of Polaromonas sp. EUR3 1.2.1. It holds 9 reactions and 10 genes.
The model file names no subsystems; reactions are grouped by the subsystem or pathway that their identifiers have in BiGG, VMH, KEGG or MetaCyc, so a group may be only a fragment of its pathway.

1. rxn41452_c0, EC 2.1.1.197
   S-Adenosyl-L-methionine + Malonyl-acyl-carrierprotein- <=> S-Adenosyl-homocysteine + Malonyl-acp-methyl-ester  (cytosol)
   Genes: MCZ8255680.1

2. 3-oxo-glutaryl-[acp] methyl ester synthase
   Malonyl-acp-methyl-ester + Malonyl-acyl-carrierprotein- <=> CO2 + ACP + 3-Ketoglutaryl-ACP-methyl-ester  (cytosol)
   Genes: MCZ8254929.1 or MCZ8256600.1

3. 3-oxo-glutaryl-[acp] methyl ester reductase, EC 1.1.1.100
   3-Ketoglutaryl-ACP-methyl-ester + NADPH + H+ <=> 3-Hydroxyglutaryl-ACP-methyl-ester + NADP  (cytosol)
   Genes: MCZ8256140.1

4. RXN-11477, EC 4.2.1.59
   3-Hydroxyglutaryl-ACP-methyl-ester => H2O + Enoylglutaryl-ACP-methyl-esters  (cytosol)
   Genes: MCZ8257979.1

5. RXN-11478, EC 1.3.1.10
   Enoylglutaryl-ACP-methyl-esters + NADPH + H+ <=> Glutaryl-ACP-methyl-esters + NADP  (cytosol)
   Genes: MCZ8255750.1 or MCZ8255207.1

6. 3-oxo-pimeloyl-[acp] methyl ester reductase, EC 1.1.1.100
   3-Ketopimeloyl-ACP-methyl-esters + NADPH + H+ <=> NADP + 3-hydroxypimeloyl-ACP-methyl-esters  (cytosol)
   Genes: MCZ8257389.1 or MCZ8256140.1

7. RXN-11481, EC 4.2.1.59
   3-hydroxypimeloyl-ACP-methyl-esters => H2O + Enoylpimeloyl-ACP-methyl-esters  (cytosol)
   Genes: MCZ8257979.1

8. RXN-11482, EC 1.3.1.10
   Enoylpimeloyl-ACP-methyl-esters + NADPH + H+ <=> O-[S-(6-methoxycarbonylhexanoyl)pantetheine-4'-phosphoryl]-L-serine(1-) residue + NADP  (cytosol)
   Genes: MCZ8255750.1 or MCZ8255207.1

9. biotin synthase, EC 2.8.1.6
   Dethiobiotin + 2 S-Adenosyl-L-methionine + L-Cysteine => L-Alanine + 2 L-Methionine + BIOT + 2 5'-Deoxyadenosine  (cytosol)
   Genes: MCZ8258306.1 or MCZ8254102.1

Genes: MCZ8256140.1, MCZ8255750.1, MCZ8255207.1, MCZ8257979.1, MCZ8254929.1, MCZ8256600.1, MCZ8255680.1, MCZ8257389.1, MCZ8258306.1, MCZ8254102.1